ROS detoxification in Bacillus thermoamylovorans
Subsystem of AGORA 1.03 Bacillus thermoamylovorans, a genome-scale metabolic model of Bacillus thermoamylovorans. It holds 3 reactions and 8 genes.

- 2 H+ + 2 superoxide => Hydrogen peroxide + O2 in the cytosol. Superoxide Dismutase (EC 1.15.1.1), encoded by g.239847.CDS.2336 or g.239847.CDS.2883.
- Hydrogen peroxide + Reduced thioredoxin => 2 H2O + Oxidized thioredoxin in the cytosol. hydrogen peroxide reductase (thioredoxin) (EC 1.11.1.15, 1.11.1.16), encoded by g.239847.CDS.2304 or g.239847.CDS.456 or g.239847.CDS.1624 or g.239847.CDS.2202.
- 2 Hydrogen peroxide => 2 H2O + O2 in the cytosol. Hydrogen-Peroxide:Hydrogen-Peroxide Oxidoreductase Ec:1.11.1.6, encoded by (g.239847.CDS.1289 or g.239847.CDS.3022) or (g.239847.CDS.3022 or g.239847.CDS.1289).

Genes: g.239847.CDS.2336, g.239847.CDS.2883, g.239847.CDS.2304, g.239847.CDS.456, g.239847.CDS.1624, g.239847.CDS.2202, g.239847.CDS.1289, g.239847.CDS.3022